EMBL GEMs Roseomonas cervicalis ATCC 49957: Glycolysis / Gluconeogenesis
Organism: Roseomonas cervicalis ATCC 49957
18 reactions and 22 genes.
The model file names no subsystems; reactions are grouped by the subsystem or pathway that their identifiers have in BiGG, VMH, KEGG or MetaCyc, so a group may be only a fragment of its pathway.

- D-Glycerate 2-phosphate ⇌ H2O + Phosphoenolpyruvate in the cytosol. Enolase (EC 4.2.1.11), encoded by WP_007004097.1.
- ADP + H+ + Phosphoenolpyruvate → ATP + Pyruvate in the cytosol. Pyruvate kinase (EC 2.7.1.40), encoded by WP_007001923.1 or WP_007003589.1 or WP_007003656.1.
- L-Lactate + NAD+ ⇌ H+ + NADH + Pyruvate in the cytosol. L-lactate dehydrogenase (EC 1.1.1.27), encoded by WP_007004283.1.
- CoA + Pyruvate + 2 Oxidized ferredoxin → Acetyl-CoA + CO2 + H+ + 2 Reduced ferredoxin in the cytosol. Pyruvate-ferredoxin oxidoreductase (EC 1.2.7.1, 1.2.7.11), no gene assigned.
- Beta D glucose 6 phosphate ⇌ D-Fructose 6-phosphate in the cytosol. Glucose 6 phosphate isomerase (EC 5.3.1.9), encoded by WP_007003541.1.
- ATP + D-Fructose 6-phosphate → ADP + D-Fructose 1,6-bisphosphate + H+ in the cytosol. Phosphofructokinase (EC 2.7.1.11), encoded by WP_083854588.1.
- D-Fructose 1,6-bisphosphate ⇌ Dihydroxyacetone phosphate + Glyceraldehyde 3-phosphate in the cytosol. Fructose-bisphosphate aldolase (EC 4.1.2.13), encoded by WP_007006149.1.
- Dihydroxyacetone phosphate ⇌ Glyceraldehyde 3-phosphate in the cytosol. Triose-phosphate isomerase (EC 5.3.1.1), encoded by WP_007001992.1 or WP_007002046.1.
- Glyceraldehyde 3-phosphate + NAD+ + Phosphate ⇌ 3-Phospho-D-glyceroyl phosphate + H+ + NADH in the cytosol. Glyceraldehyde-3-phosphate dehydrogenase (EC 1.2.1.59), encoded by WP_007002047.1 or WP_007002144.1.
- 3-Phospho-D-glycerate + ATP ⇌ 3-Phospho-D-glyceroyl phosphate + ADP in the cytosol. Phosphoglycerate kinase (EC 2.7.2.3), encoded by WP_007002046.1.
- D-Fructose 1,6-bisphosphate + H2O → D-Fructose 6-phosphate + Phosphate in the cytosol. Fructose-bisphosphatase (EC 3.1.3.11), encoded by WP_007002241.1 or WP_007004168.1.
- D-Glucose 6-phosphate ⇌ D-Fructose 6-phosphate in the cytosol. Glucose-6-phosphate isomerase (EC 5.3.1.9), encoded by WP_007003541.1.
- NAD+ + Dihydrolipolprotein → H+ + NADH + Lipoylprotein in the cytosol. Glycine-cleavage complex (EC 1.8.1.4), no gene assigned.
- ATP + D-Glucose → ADP + D-Glucose 6-phosphate + H+ in the cytosol. Hexokinase (D-glucose:ATP) (EC 2.7.1.2), encoded by WP_007005907.1.
- GTP + Oxaloacetate → CO2 + GDP + Phosphoenolpyruvate in the cytosol. PEPCK re (EC 4.1.1.32), encoded by WP_007004255.1.
- D-Glycerate 2-phosphate ⇌ 3-Phospho-D-glycerate in the cytosol. Phosphoglycerate mutase (EC 5.4.2.12), encoded by WP_007003094.1 or WP_007005469.1 or WP_040612617.1.
- Glycogen → Branching glycogen in the cytosol. 1,4-alpha-glucan branching enzyme (glycogen -> bglycogen) (EC 2.4.1.18), encoded by WP_007002674.1.
- Branching glycogen → Glycogen in the cytosol. Glycogen debranching enzyme (bglycogen -> glycogen) (EC 2.4.1.18), encoded by WP_007002675.1 or WP_007002885.1.

Genes: WP_007004097.1, WP_007006149.1, WP_007002241.1, WP_007004168.1, WP_007003541.1, WP_007002047.1, WP_007002144.1, WP_007002674.1, WP_007002675.1, WP_007002885.1, WP_007005907.1, WP_007004283.1, WP_007004255.1, WP_083854588.1, WP_007002046.1, WP_007003094.1, WP_007005469.1, WP_040612617.1, WP_007001923.1, WP_007003589.1, WP_007003656.1, WP_007001992.1